One subsystem of m9-EX_glyc_e5.0-deletion_crpContext_Model (extrevaro/e-merlin), a genome-scale metabolic model of Escherichia coli str. K-12 substr. MG1655: 97 reactions and 45 genes.
The model file names no subsystems; reactions are grouped by the subsystem or pathway that their identifiers have in BiGG, VMH, KEGG or MetaCyc, so a group may be only a fragment of its pathway.

reaction | equation | compartment | EC | gene rule | PMID
3-oxoacyl-[acyl-carrier-protein] reductase (n-C18:1) | 3-oxo-cis-vacc-11-enoyl-[acyl-carrier protein] + H+ + NADPH -> (R)-3-hydroxy-cis-vacc-11-enoyl-[acyl-carrier protein] + NADP+ | cytosol | 1.1.1.100 | fabG [b1093] | -
3-hydroxyacyl-[acyl-carrier-protein] dehydratase (n-C18:1) | (R)-3-hydroxy-cis-vacc-11-enoyl-[acyl-carrier protein] -> H2O + Trans-3-cis-11-vacceoyl-[acyl-carrier protein] | cytosol | 4.2.1.61 | fabZ [b0180] or fabA [b0954] | -
3-oxoacyl-[acyl-carrier-protein] reductase (n-C4:0) | Acetoacetyl-ACP + H+ + NADPH <-> (3R)-3-Hydroxyacyl-[acyl-carrier protein] + NADP+ | cytosol | 1.1.1.100 | fabG [b1093] | -
3-hydroxyacyl-[acyl-carrier-protein] dehydratase (n-C4:0) | (3R)-3-Hydroxyacyl-[acyl-carrier protein] -> But-2-enoyl-[acyl-carrier protein] + H2O | cytosol | 4.2.1.58 | fabZ [b0180] or fabA [b0954] | -
3-oxoacyl-[acyl-carrier-protein] synthase (n-C10:0) | H+ + Malonyl-[acyl-carrier protein] + Octanoyl-ACP (n-C8:0ACP) -> 3-Oxodecanoyl-[acyl-carrier protein] + Acyl carrier protein + CO2 | cytosol | 2.3.1.86 | fabF [b1095] or fabB [b2323] | -
3-oxoacyl-[acyl-carrier-protein] reductase (n-C10:0) | 3-Oxodecanoyl-[acyl-carrier protein] + H+ + NADPH <-> (R)-3-Hydroxydecanoyl-[acyl-carrier protein] + NADP+ | cytosol | 1.1.1.100, 2.3.1.-, 2.3.1.85 | fabG [b1093] | -
3-hydroxyacyl-[acyl-carrier-protein] dehydratase (n-C10:0) | (R)-3-Hydroxydecanoyl-[acyl-carrier protein] -> H2O + Trans-Dec-2-enoyl-[acyl-carrier protein] | cytosol | 2.3.1.-, 2.3.1.85, 2.3.1.86 | fabZ [b0180] or fabA [b0954] | -
Acyl-[acyl-carrier-protein] synthetase (n-C14:0) | Acyl carrier protein + ATP C10H12N5O13P3 + Tetradecanoate (n-C14:0) -> AMP C10H12N5O7P + Myristoyl-ACP (n-C14:0ACP) + Diphosphate | cytosol | 6.2.1.20 | acpP [b1094] and aas [b2836] | -
3-oxoacyl-[acyl-carrier-protein] synthase (n-C16:0) | H+ + Malonyl-[acyl-carrier protein] + Myristoyl-ACP (n-C14:0ACP) -> 3-Oxohexadecanoyl-[acyl-carrier protein] + Acyl carrier protein + CO2 | cytosol | 2.3.1.86 | fabF [b1095] or fabB [b2323] | -
3-oxoacyl-[acyl-carrier-protein] reductase (n-C16:0) | 3-Oxohexadecanoyl-[acyl-carrier protein] + H+ + NADPH <-> R-3-hydroxypalmitoyl-[acyl-carrier protein] + NADP+ | cytosol | 1.1.1.100, 2.3.1.-, 2.3.1.85 | fabG [b1093] | -
3-hydroxyacyl-[acyl-carrier-protein] dehydratase (n-C16:0) | R-3-hydroxypalmitoyl-[acyl-carrier protein] -> H2O + Trans-Hexadec-2-enoyl-[acyl-carrier protein] | cytosol | 2.3.1.-, 2.3.1.85, 2.3.1.86 | fabZ [b0180] or fabA [b0954] | -
Acyl-[acyl-carrier-protein] synthetase  (n-C16:0) | Acyl carrier protein + ATP C10H12N5O13P3 + Hexadecanoate (n-C16:0) -> AMP C10H12N5O7P + Palmitoyl-ACP (n-C16:0ACP) + Diphosphate | cytosol | 6.2.1.20 | acpP [b1094] and aas [b2836] | -
3-oxoacyl-[acyl-carrier-protein] synthase (n-C18:0) | H+ + Malonyl-[acyl-carrier protein] + Palmitoyl-ACP (n-C16:0ACP) -> 3-Oxooctadecanoyl-[acyl-carrier protein] + Acyl carrier protein + CO2 | cytosol | 2.3.1.41 | fabF [b1095] or fabB [b2323] | -
3-oxoacyl-[acyl-carrier-protein] reductase (n-C18:0) | 3-Oxooctadecanoyl-[acyl-carrier protein] + H+ + NADPH <-> (R)-3-Hydroxyoctadecanoyl-[acyl-carrier protein] + NADP+ | cytosol | 1.1.1.100 | fabG [b1093] | -
3-hydroxyacyl-[acyl-carrier-protein] dehydratase (n-C18:0) | (R)-3-Hydroxyoctadecanoyl-[acyl-carrier protein] -> H2O + Trans-octadec-2-enoyl-[acyl-carrier protein] | cytosol | 2.3.1.-, 4.2.1.-, 4.2.1.61 | fabZ [b0180] or fabA [b0954] | -
Acyl-[acyl-carrier-protein] synthetase  (n-C16:1) | Acyl carrier protein + ATP C10H12N5O13P3 + Hexadecenoate (n-C16:1) -> AMP C10H12N5O7P + Cis-hexadec-9-enoyl-[acyl-carrier protein] (n-C16:1) + Diphosphate | cytosol | - | acpP [b1094] and aas [b2836] | -
Fatty-acyl-ACP hydrolase | H2O + Cis-hexadec-9-enoyl-[acyl-carrier protein] (n-C16:1) -> Acyl carrier protein + H+ + Hexadecenoate (n-C16:1) | cytosol | 3.1.2.14 | acpH [b0404] | -
Acyl-[acyl-carrier-protein] synthetase  (n-C18:1) | Acyl carrier protein + ATP C10H12N5O13P3 + Octadecenoate (n-C18:1) -> AMP C10H12N5O7P + Cis-octadec-11-enoyl-[acyl-carrier protein] (n-C18:1) + Diphosphate | cytosol | - | acpP [b1094] and aas [b2836] | -
Acyl-[acyl-carrier-protein] synthetase  (n-C12:0) | Acyl carrier protein + ATP C10H12N5O13P3 + Dodecanoate (n-C12:0) -> AMP C10H12N5O7P + Dodecanoyl-ACP (n-C12:0ACP) + Diphosphate | cytosol | 6.2.1. | acpP [b1094] and aas [b2836] | -
3-oxoacyl-[acyl-carrier-protein] synthase (n-C14:0) | Dodecanoyl-ACP (n-C12:0ACP) + H+ + Malonyl-[acyl-carrier protein] -> 3-Oxotetradecanoyl-[acyl-carrier protein] + Acyl carrier protein + CO2 | cytosol | 2.3.1.86 | fabF [b1095] or fabB [b2323] | -
3-oxoacyl-[acyl-carrier-protein] reductase (n-C14:0) | 3-Oxotetradecanoyl-[acyl-carrier protein] + H+ + NADPH <-> (R)-3-Hydroxytetradecanoyl-[acyl-carrier protein] + NADP+ | cytosol | 1.1.1.100, 2.3.1.-, 2.3.1.85 | fabG [b1093] | -
3-hydroxyacyl-[acyl-carrier-protein] dehydratase (n-C14:0) | (R)-3-Hydroxytetradecanoyl-[acyl-carrier protein] -> H2O + Trans-Tetradec-2-enoyl-[acyl-carrier protein] | cytosol | 2.3.1.-, 2.3.1.85, 2.3.1.86 | fabZ [b0180] or fabA [b0954] | -
Fatty-acyl-ACP hydrolase | Dodecanoyl-ACP (n-C12:0ACP) + H2O -> Acyl carrier protein + Dodecanoate (n-C12:0) + H+ | cytosol | 3.1.2.21 | acpH [b0404] | -
Fatty-acyl-ACP hydrolase | H2O + Palmitoyl-ACP (n-C16:0ACP) -> Acyl carrier protein + H+ + Hexadecanoate (n-C16:0) | cytosol | 3.1.2.14 | acpH [b0404] | -
Fatty-acyl-ACP hydrolase | H2O + Myristoyl-ACP (n-C14:0ACP) -> Acyl carrier protein + H+ + Tetradecanoate (n-C14:0) | cytosol | 3.1.2.14 | acpH [b0404] | -
3-oxoacyl-[acyl-carrier-protein] synthase (n-C12:0) | Decanoyl-ACP (n-C10:0ACP) + H+ + Malonyl-[acyl-carrier protein] -> 3-Oxododecanoyl-[acyl-carrier protein] + Acyl carrier protein + CO2 | cytosol | 2.3.1.86 | fabF [b1095] or fabB [b2323] | -
3-oxoacyl-[acyl-carrier-protein] reductase (n-C12:0) | 3-Oxododecanoyl-[acyl-carrier protein] + H+ + NADPH <-> (R)-3-Hydroxydodecanoyl-[acyl-carrier protein] + NADP+ | cytosol | 1.1.1.100, 2.3.1.-, 2.3.1.85 | fabG [b1093] | -
3-hydroxyacyl-[acyl-carrier-protein] dehydratase (n-C12:0) | (R)-3-Hydroxydodecanoyl-[acyl-carrier protein] -> H2O + Trans-Dodec-2-enoyl-[acyl-carrier protein] | cytosol | 2.3.1.-, 2.3.1.85, 2.3.1.86 | fabZ [b0180] or fabA [b0954] | -
3-oxoacyl-[acyl-carrier-protein] synthase (n-C12:1) | Cis-dec-3-enoyl-[acyl-carrier protein] (n-C10:1) + H+ + Malonyl-[acyl-carrier protein] -> 3-oxo-cis-dodec-5-enoyl-[acyl-carrier protein] + Acyl carrier protein + CO2 | cytosol | 2.3.1.41 | fabB [b2323] | -
3-oxoacyl-[acyl-carrier-protein] reductase (n-C12:1) | 3-oxo-cis-dodec-5-enoyl-[acyl-carrier protein] + H+ + NADPH -> (R)-3-hydroxy-cis-dodec-5-enoyl-[acyl-carrier protein] + NADP+ | cytosol | 1.1.1.100 | fabG [b1093] | -
3-hydroxyacyl-[acyl-carrier-protein] dehydratase (n-C12:1) | (R)-3-hydroxy-cis-dodec-5-enoyl-[acyl-carrier protein] -> H2O + Trans-3-cis-5-dodecenoyl-[acyl-carrier protein] | cytosol | 4.2.1.61 | fabZ [b0180] or fabA [b0954] | -
3-oxoacyl-[acyl-carrier-protein] synthase (n-C14:1) | Cis-dodec-5-enoyl-[acyl-carrier protein] (n-C12:1) + H+ + Malonyl-[acyl-carrier protein] -> 3-oxo-cis-myristol-7-eoyl-[acyl-carrier protein] + Acyl carrier protein + CO2 | cytosol | 2.3.1.41 | fabB [b2323] | -
3-oxoacyl-[acyl-carrier-protein] reductase (n-C14:1) | 3-oxo-cis-myristol-7-eoyl-[acyl-carrier protein] + H+ + NADPH -> (R)-3-hydroxy-cis-myristol-7-eoyl-[acyl-carrier protein] + NADP+ | cytosol | 1.1.1.100 | fabG [b1093] | -
3-hydroxyacyl-[acyl-carrier-protein] dehydratase (n-C14:1) | (R)-3-hydroxy-cis-myristol-7-eoyl-[acyl-carrier protein] -> H2O + Trans-3-cis-7-myristoleoyl-[acyl-carrier protein] | cytosol | 4.2.1.61 | fabZ [b0180] or fabA [b0954] | -
3-oxoacyl-[acyl-carrier-protein] synthase (n-C16:1) | H+ + Malonyl-[acyl-carrier protein] + Cis-tetradec-7-enoyl-[acyl-carrier protein] (n-C14:1) -> 3-oxo-cis-palm-9-eoyl-[acyl-carrier protein] + Acyl carrier protein + CO2 | cytosol | 2.3.1.41 | fabB [b2323] | -
3-oxoacyl-[acyl-carrier-protein] reductase (n-C16:1) | 3-oxo-cis-palm-9-eoyl-[acyl-carrier protein] + H+ + NADPH -> (R)-3-hydroxy-cis-palm-9-eoyl-[acyl-carrier protein] + NADP+ | cytosol | 1.1.1.100 | fabG [b1093] | -
3-hydroxyacyl-[acyl-carrier-protein] dehydratase (n-C16:1) | (R)-3-hydroxy-cis-palm-9-eoyl-[acyl-carrier protein] -> H2O + Trans-3-cis-9-palmitoleoyl-[acyl-carrier protein] | cytosol | 4.2.1.61 | fabZ [b0180] or fabA [b0954] | -
UDP-N-acetyl-D-mannosaminuronic acid transferase | UDP-N-acetyl-D-mannosaminouronate + Undecaprenyl diphospho N-acetyl-glucosamine -> H+ + UDP C9H11N2O12P2 + Undecaprenyl-diphospho-N-acetylglucosamine-N-acetylmannosaminuronate | cytosol | 2.4.1.180 | rffM [b3794] | -
3-oxoacyl-[acyl-carrier-protein] synthase (n-C6:0) | Butyryl-ACP (n-C4:0ACP) + H+ + Malonyl-[acyl-carrier protein] -> 3-Oxohexanoyl-[acyl-carrier protein] + Acyl carrier protein + CO2 | cytosol | 2.3.1.86 | fabF [b1095] or fabB [b2323] | -
3-oxoacyl-[acyl-carrier-protein] reductase (n-C6:0) | 3-Oxohexanoyl-[acyl-carrier protein] + H+ + NADPH <-> (R)-3-Hydroxyhexanoyl-[acyl-carrier protein] + NADP+ | cytosol | 1.1.1.100, 2.3.1.-, 2.3.1.85 | fabG [b1093] | -
3-hydroxyacyl-[acyl-carrier-protein] dehydratase (n-C6:0) | (R)-3-Hydroxyhexanoyl-[acyl-carrier protein] -> H2O + Trans-Hex-2-enoyl-[acyl-carrier protein] | cytosol | 2.3.1.-, 2.3.1.85, 2.3.1.86 | fabZ [b0180] or fabA [b0954] | -
3-oxoacyl-[acyl-carrier-protein] synthase (n-C8:0) | H+ + Hexanoyl-ACP (n-C6:0ACP) + Malonyl-[acyl-carrier protein] -> 3-Oxooctanoyl-[acyl-carrier protein] + Acyl carrier protein + CO2 | cytosol | 2.3.1.86 | fabF [b1095] or fabB [b2323] | -
3-oxoacyl-[acyl-carrier-protein] reductase (n-C8:0) | 3-Oxooctanoyl-[acyl-carrier protein] + H+ + NADPH <-> (R)-3-Hydroxyoctanoyl-[acyl-carrier protein] + NADP+ | cytosol | 1.1.1.100, 2.3.1.-, 2.3.1.85 | fabG [b1093] | -
3-hydroxyacyl-[acyl-carrier-protein] dehydratase (n-C8:0) | (R)-3-Hydroxyoctanoyl-[acyl-carrier protein] -> H2O + Trans-Oct-2-enoyl-[acyl-carrier protein] | cytosol | 2.3.1.-, 2.3.1.85, 2.3.1.86 | fabZ [b0180] or fabA [b0954] | -
D-alanine-D-alanine ligase (reversible) | 2 D-Alanine + ATP C10H12N5O13P3 <-> ADP C10H12N5O10P2 + D-Alanyl-D-alanine + H+ + Phosphate | cytosol | 6.3.2.4 | ddlB [b0092] or ddlA [b0381] | -
UDP-N-acetylmuramoyl-L-alanyl-D-glutamyl-meso-2,6-diaminopimeloyl-D-alanyl-D-alanine synthetase | D-Alanyl-D-alanine + ATP C10H12N5O13P3 + UDP-N-acetylmuramoyl-L-alanyl-D-gamma-glutamyl-meso-2,6-diaminopimelate -> ADP C10H12N5O10P2 + H+ + Phosphate + UDP-N-acetylmuramoyl-L-alanyl-D-glutamyl-meso-2,6-diaminopimeloyl-D-alanyl-D-alanine | cytosol | 6.3.2.10 | murF [b0086] | -
Phospho-N-acetylmuramoyl-pentapeptide-transferase (meso-2,6-diaminopimelate) | Undecaprenyl phosphate + UDP-N-acetylmuramoyl-L-alanyl-D-glutamyl-meso-2,6-diaminopimeloyl-D-alanyl-D-alanine -> Undecaprenyl-diphospho-N-acetylmuramoyl-L-alanyl-D-glutamyl-meso-2,6-diaminopimeloyl-D-alanyl-D-alanine + UMP C9H11N2O9P | cytosol | 2.7.8.13 | mraY [b0087] | -
UDP-N-acetylglucosamine-N-acetylmuramyl-(pentapeptide)pyrophosphoryl-undecaprenol N-acetylglucosamine transferase | UDP-N-acetyl-D-glucosamine + Undecaprenyl-diphospho-N-acetylmuramoyl-L-alanyl-D-glutamyl-meso-2,6-diaminopimeloyl-D-alanyl-D-alanine -> H+ + Undecaprenyl-diphospho-N-acetylmuramoyl-(N-acetylglucosamine)-L-ala-D-glu-meso-2,6-diaminopimeloyl-D-ala-D-ala + UDP C9H11N2O12P2 | cytosol | 2.4.1.227 | murG [b0090] | -
Ethanolamine ammonia-lyase | Ethanolamine -> Acetaldehyde + Ammonium | cytosol | 4.3.1.7 | eutC [b2440] and eutB [b2441] | -
Fatty-acyl-ACP hydrolase | Decanoyl-ACP (n-C10:0ACP) + H2O -> Acyl carrier protein + Decanoate (n-C10:0) + H+ | cytosol | 3.1.2.21 | acpH [b0404] | -
Fatty-acyl-ACP hydrolase | H2O + Cis-tetradec-7-enoyl-[acyl-carrier protein] (n-C14:1) -> Acyl carrier protein + H+ + Tetradecenoate (n-C14:1) | cytosol | 3.1.2.14 | acpH [b0404] | -
Fatty-acyl-ACP hydrolase | H2O + Octanoyl-ACP (n-C8:0ACP) -> Acyl carrier protein + H+ + Octanoate (n-C8:0) | cytosol | 3.1.2.21 | acpH [b0404] | -
Glucosamine-1-phosphate N-acetyltransferase | Acetyl-CoA + D-Glucosamine 1-phosphate -> N-Acetyl-D-glucosamine 1-phosphate + CoA + H+ | cytosol | 2.3.1.157, 2.3.1.4 | glmU [b3730] | -
UDP-N-acetylglucosamine diphosphorylase | N-Acetyl-D-glucosamine 1-phosphate + H+ + UTP C9H11N2O15P3 -> Diphosphate + UDP-N-acetyl-D-glucosamine | cytosol | 2.7.7.23 | glmU [b3730] | -
UDP-N-acetylglucosamine 1-carboxyvinyltransferase | Phosphoenolpyruvate + UDP-N-acetyl-D-glucosamine -> Phosphate + UDP-N-acetyl-3-O-(1-carboxyvinyl)-D-glucosamine | cytosol | 2.5.1.7 | murA [b3189] | -
UDP-N-acetylenolpyruvoylglucosamine reductase | H+ + NADPH + UDP-N-acetyl-3-O-(1-carboxyvinyl)-D-glucosamine -> NADP+ + UDP-N-acetylmuramate | cytosol | 1.3.1.98 | murB [b3972] | -
UDP-N-acetylmuramoyl-L-alanine synthetase | L-Alanine + ATP C10H12N5O13P3 + UDP-N-acetylmuramate -> ADP C10H12N5O10P2 + H+ + Phosphate + UDP-N-acetylmuramoyl-L-alanine | cytosol | 6.3.2.8 | murC [b0091] | -
UDP-N-acetylmuramoyl-L-alanyl-D-glutamate synthetase | ATP C10H12N5O13P3 + D-Glutamate + UDP-N-acetylmuramoyl-L-alanine -> ADP C10H12N5O10P2 + H+ + Phosphate + UDP-N-acetylmuramoyl-L-alanyl-D-glutamate | cytosol | 6.3.2.9 | murD [b0088] | -
UDP-N-acetylmuramoyl-L-alanyl-D-glutamyl-meso-2,6-diaminopimelate synthetase | Meso-2,6-Diaminoheptanedioate + ATP C10H12N5O13P3 + UDP-N-acetylmuramoyl-L-alanyl-D-glutamate -> ADP C10H12N5O10P2 + H+ + Phosphate + UDP-N-acetylmuramoyl-L-alanyl-D-gamma-glutamyl-meso-2,6-diaminopimelate | cytosol | 6.3.2.13 | murE [b0085] | -
Fatty-acid-CoA ligase (decanoate transport via vectoral Co-A coupling) | ATP C10H12N5O13P3 [cytosol] + CoA [cytosol] + Decanoate (n-C10:0) [periplasm] + H+ [periplasm] -> AMP C10H12N5O7P [cytosol] + Decanoyl-CoA (n-C10:0CoA) [cytosol] + H+ [cytosol] + Diphosphate [cytosol] | several | - | fadK [b1701] or fadD [b1805] | -
Fatty-acid-CoA thioesterase (decanoate) | Decanoyl-CoA (n-C10:0CoA) + H2O -> CoA + Decanoate (n-C10:0) + H+ | cytosol | 3.1.2.2 | tesB [b0452] | -
Fatty-acid-CoA ligase (dodecanoate transport via vectoral Co-A coupling) | ATP C10H12N5O13P3 [cytosol] + CoA [cytosol] + Dodecanoate (n-C12:0) [periplasm] + H+ [periplasm] -> AMP C10H12N5O7P [cytosol] + Dodecanoyl-CoA (n-C12:0CoA) [cytosol] + H+ [cytosol] + Diphosphate [cytosol] | several | - | fadK [b1701] or fadD [b1805] | -
Fatty-acid-CoA thioesterase (dodecanoate) | Dodecanoyl-CoA (n-C12:0CoA) + H2O -> CoA + Dodecanoate (n-C12:0) + H+ | cytosol | 3.1.2.2 | tesB [b0452] | -
Fatty-acid-CoA ligase (tetradecanoate transport via vectoral Co-A coupling) | ATP C10H12N5O13P3 [cytosol] + CoA [cytosol] + H+ [periplasm] + Tetradecanoate (n-C14:0) [periplasm] -> AMP C10H12N5O7P [cytosol] + H+ [cytosol] + Diphosphate [cytosol] + Tetradecanoyl-CoA (n-C14:0CoA) [cytosol] | several | - | fadK [b1701] or fadD [b1805] | -
Fatty-acid-CoA thioesterase (tetradecanoate) | H2O + Tetradecanoyl-CoA (n-C14:0CoA) -> CoA + H+ + Tetradecanoate (n-C14:0) | cytosol | 3.1.2.2 | tesB [b0452] | -
Glucose-1-phosphate thymidylyltransferase | DTTP C10H13N2O14P3 + D-Glucose 1-phosphate + H+ -> DTDPglucose + Diphosphate | cytosol | 2.7.7.24 | rfbA [b2039] or rffH [b3789] | -
DTDPglucose 4,6-dehydratase | DTDPglucose -> DTDP-4-dehydro-6-deoxy-D-glucose + H2O | cytosol | 4.2.1.46 | rfbB [b2041] or rffG [b3788] | -
DTDP-4-amino-4,6-dideoxy-D-glucose transaminase | DTDP-4-dehydro-6-deoxy-D-glucose + L-Glutamate -> 2-Oxoglutarate + DTDP-4-amino-4,6-dideoxy-D-galactose | cytosol | 2.6.1.59 | wecE [b3791] | -
DTDP-4-amino-4,6-dideoxy-D-glucose acetyltransferase | Acetyl-CoA + DTDP-4-amino-4,6-dideoxy-D-galactose -> CoA + DTDP-4-acetamido-4,6-dideoxy-D-galactose + H+ | cytosol | 2.3.1.210 | rffC [b3790] | -
DTDP-4-dehydrorhamnose 3,5-epimerase | DTDP-4-dehydro-6-deoxy-D-glucose -> DTDP-4-dehydro-6-deoxy-L-mannose | cytosol | 5.1.3.13 | rfbC [b2038] | -
DTDP-4-dehydrorhamnose reductase | DTDP-4-dehydro-6-deoxy-L-mannose + H+ + NADPH -> DTDP-L-rhamnose + NADP+ | cytosol | 1.1.1.133 | rfbD [b2040] | -
Fatty-acid-CoA ligase (tetradecenoate transport via vectoral Co-A coupling) | ATP C10H12N5O13P3 [cytosol] + CoA [cytosol] + H+ [periplasm] + Tetradecenoate (n-C14:1) [periplasm] -> AMP C10H12N5O7P [cytosol] + H+ [cytosol] + Diphosphate [cytosol] + Tetradecenoyl-CoA (n-C14:1CoA) [cytosol] | several | - | fadK [b1701] or fadD [b1805] | -
Fatty-acid-CoA thioesterase (tetradecenoate) | H2O + Tetradecenoyl-CoA (n-C14:1CoA) -> CoA + H+ + Tetradecenoate (n-C14:1) | cytosol | - | tesB [b0452] | -
Fatty-acid-CoA ligase (hexadecanoate transport via vectoral Co-A coupling) | ATP C10H12N5O13P3 [cytosol] + CoA [cytosol] + H+ [periplasm] + Hexadecanoate (n-C16:0) [periplasm] -> AMP C10H12N5O7P [cytosol] + H+ [cytosol] + Palmitoyl-CoA (n-C16:0CoA) [cytosol] + Diphosphate [cytosol] | several | - | fadK [b1701] or fadD [b1805] | -
Fatty-acid-CoA thioesterase (hexadecanoate) | H2O + Palmitoyl-CoA (n-C16:0CoA) -> CoA + H+ + Hexadecanoate (n-C16:0) | cytosol | 3.1.2.2, 3.1.2.22 | tesB [b0452] | -
Fatty-acid-CoA ligase (hexadecenoate transport via vectoral Co-A coupling) | ATP C10H12N5O13P3 [cytosol] + CoA [cytosol] + H+ [periplasm] + Hexadecenoate (n-C16:1) [periplasm] -> AMP C10H12N5O7P [cytosol] + H+ [cytosol] + Hexadecenoyl-CoA (n-C16:1CoA) [cytosol] + Diphosphate [cytosol] | several | - | fadK [b1701] or fadD [b1805] | -
Fatty-acid-CoA thioesterase (hexadecenoate) | H2O + Hexadecenoyl-CoA (n-C16:1CoA) -> CoA + H+ + Hexadecenoate (n-C16:1) | cytosol | - | tesB [b0452] | -
Fatty-acid-CoA ligase (octadecanoate transport via vectoral Co-A coupling) | ATP C10H12N5O13P3 [cytosol] + CoA [cytosol] + H+ [periplasm] + Octadecanoate (n-C18:0) [periplasm] -> AMP C10H12N5O7P [cytosol] + H+ [cytosol] + Diphosphate [cytosol] + Stearoyl-CoA (n-C18:0CoA) [cytosol] | several | - | fadK [b1701] or fadD [b1805] | -
Fatty-acid-CoA thioesterase (octadecanoate) | H2O + Stearoyl-CoA (n-C18:0CoA) -> CoA + H+ + Octadecanoate (n-C18:0) | cytosol | 3.1.2.2 | tesB [b0452] | -
Fatty-acid-CoA ligase (octadecenoate transport via vectoral Co-A coupling) | ATP C10H12N5O13P3 [cytosol] + CoA [cytosol] + H+ [periplasm] + Octadecenoate (n-C18:1) [periplasm] -> AMP C10H12N5O7P [cytosol] + H+ [cytosol] + Octadecenoyl-CoA (n-C18:1CoA) [cytosol] + Diphosphate [cytosol] | several | - | fadK [b1701] or fadD [b1805] | -
Fatty-acid-CoA thioesterase (octadecenoate) | H2O + Octadecenoyl-CoA (n-C18:1CoA) -> CoA + H+ + Octadecenoate (n-C18:1) | cytosol | - | tesB [b0452] | -
Fatty-acid-CoA ligase (hexanoate transport via vectoral Co-A coupling) | ATP C10H12N5O13P3 [cytosol] + CoA [cytosol] + H+ [periplasm] + Hexanoate (n-C6:0) [periplasm] -> AMP C10H12N5O7P [cytosol] + H+ [cytosol] + Hexanoyl-CoA (n-C6:0CoA) [cytosol] + Diphosphate [cytosol] | several | - | fadK [b1701] or fadD [b1805] | -
Fatty-acid-CoA thioesterase (hexanoate) | H2O + Hexanoyl-CoA (n-C6:0CoA) -> CoA + H+ + Hexanoate (n-C6:0) | cytosol | - | tesB [b0452] | -
Fatty-acid-CoA ligase (octanoate transport via vectoral Co-A coupling) | ATP C10H12N5O13P3 [cytosol] + CoA [cytosol] + H+ [periplasm] + Octanoate (n-C8:0) [periplasm] -> AMP C10H12N5O7P [cytosol] + H+ [cytosol] + Octanoyl-CoA (n-C8:0CoA) [cytosol] + Diphosphate [cytosol] | several | - | fadK [b1701] or fadD [b1805] | -
Fatty-acid-CoA thioesterase (octanoate) | H2O + Octanoyl-CoA (n-C8:0CoA) -> CoA + H+ + Octanoate (n-C8:0) | cytosol | - | tesB [b0452] | -
UTP-glucose-1-phosphate uridylyltransferase (irreversible) | D-Glucose 1-phosphate + H+ + UTP C9H11N2O15P3 -> Diphosphate + UDPglucose | cytosol | 2.7.7.64, 2.7.7.9 | galU [b1236] | -
UDPglucose 6-dehydrogenase | H2O + 2 NAD+ + UDPglucose -> 3 H+ + 2 NADH + UDP-D-glucuronate | cytosol | 1.1.1.22 | ugd [b2028] | -
Glutamate racemase | D-Glutamate <-> L-Glutamate | cytosol | 5.1.1.3 | murI [b3967] | -
Glutamine-fructose-6-phosphate transaminase | D-Fructose 6-phosphate + L-Glutamine -> D-Glucosamine 6-phosphate + L-Glutamate | cytosol | 2.6.1.16 | glmS [b3729] | -
Phosphoglucosamine mutase | D-Glucosamine 1-phosphate <-> D-Glucosamine 6-phosphate | cytosol | 5.4.2.10 | glmM [b3176] | -
Mannose-1-phosphate guanylyltransferase (GDP) | GDP C10H12N5O11P2 + H+ + D-Mannose 1-phosphate -> GDP-D-mannose + Phosphate | cytosol | 2.7.7.22 | cpsB [b2049] | -
GDP-mannose mannosyl hydrolase | GDP-D-mannose + H2O -> GDP C10H12N5O11P2 + H+ + D-Mannose | cytosol | - | gmm [b2051] | -
GDP-D-mannose dehydratase | GDP-D-mannose -> GDP-4-dehydro-6-deoxy-D-mannose + H2O | cytosol | 4.2.1.47 | gmd [b2053] | -
GDP-4-dehydro-6-deoxy-D-mannose epimerase | GDP-4-dehydro-6-deoxy-D-mannose -> GDP-4-oxo-L-fucose | cytosol | 5 | fcl [b2052] | -
GDP-4-oxo-L-fucose reductase | GDP-4-oxo-L-fucose + H+ + NADPH -> GDP-L-fucose + NADP+ | cytosol | 1.1.1.271 | fcl [b2052] | -
Undecaprenyl-diphosphatase | H2O + Undecaprenyl diphosphate -> H+ + Phosphate + Undecaprenyl phosphate | cytosol | - | ybjG [b0841] or pgpB [b1278] or bacA [b3057] | -
Undecaprenyl-diphosphatase (periplasm) | H2O + Undecaprenyl diphosphate -> H+ + Phosphate + Undecaprenyl phosphate | periplasm | - | ybjG [b0841] or pgpB [b1278] or bacA [b3057] | -

Genes: fabZ, fabA, acpP, aas, fabG, fabF, fabB, rffM, ddlB, ddlA, eutC, eutB, acpH, tesB, glmU, fadK, fadD, rfbA, rffH, galU, murI, fcl, gmm, glmS, gmd, cpsB, mraY, glmM, rffC, wecE, rfbC, rfbD, rfbB, rffG, murE, murA, murG, murD, murC, murB, ybjG, pgpB, bacA, ugd, murF

Subsystem: Cell Envelope Biosynthesis